AGORA2 Parabacteroides merdae ATCC 43184: NAD metabolism
Organism: Parabacteroides merdae ATCC 43184
15 reactions and 11 genes.
Reactions are grouped by the subsystem they have in other AGORA2 strains.

1. L-aspartate oxidase, EC 1.4.3.16
   L-aspartate + H2O + O2 → Hydrogen peroxide + Ammonium + Oxaloacetate  (cytoplasm)
   Genes: 411477.4.peg.2642

2. L-aspartate oxidase, EC 1.4.3.16
   L-aspartate + O2 → Hydrogen peroxide + H+ + Iminoaspartate  (cytoplasm)
   Genes: 411477.4.2642.peg

3. quinolinate synthase, EC 4.1.99.-
   Dihydroxyacetone phosphate + Iminoaspartate → 2 H2O + phosphate + quinolinate(2-)  (cytoplasm)
   Genes: 411477.4.2632.peg

4. Nicotinate-Nucleotide Diphosphorylase (Carboxylating), EC 2.4.2.19
   2 H+ + 5-Phospho-alpha-D-ribose 1-diphosphate + quinolinate(2-) → CO2 + Nicotinate D-ribonucleotide + Diphosphate  (cytoplasm)
   Genes: 411477.4.697.peg

5. Nicotinate-Nucleotide Adenylyltransferase, EC 2.7.7.1, 2.7.7.18
   ATP + H+ + Nicotinate D-ribonucleotide → Deamino-NAD+ + Diphosphate  (cytoplasm)
   Genes: 411477.4.2880.peg

6. NAD synthase (nh3), EC 6.3.1.5, 6.3.5.1
   ATP + Deamino-NAD+ + Ammonium → AMP + H+ + NAD+ + Diphosphate  (cytoplasm)
   Genes: 411477.4.2202.peg

7. NAD Synthase (Glutamine-Hydrolysing), EC 6.3.5.1
   ATP + Deamino-NAD+ + L-glutamine + H2O → AMP + L-glutamate + H+ + NAD+ + Diphosphate  (cytoplasm)
   Genes: 411477.4.peg.2202

8. Nicotinate-nucleotide dimethylbenzimidazole phosphoribosyltransferase, EC 2.4.2.21
   5,6-Dimethylbenzimidazole + Nicotinate D-ribonucleotide → N1-(5-Phospho-alpha-D-ribosyl)-5,6-dimethylbenzimidazole + H+ + Nicotinate  (cytoplasm)
   Genes: 411477.4.peg.978

9. nucleotide phosphatase, EC 2.4.2.1
   H+ + Nicotinate + alpha-D-Ribose 1-phosphate ⇌ Nicotinate D-ribonucleoside + phosphate  (cytoplasm)
   Genes: 411477.4.peg.1059 or 411477.4.peg.2958

10. Nicotinate D-Ribonucleoside Kinase, EC 2.7.1.173
   ATP + Nicotinate D-ribonucleoside → ADP + H+ + Nicotinate D-ribonucleotide  (cytoplasm)

11. L-aspartate oxidase, EC 1.4.3.16
   L-aspartate + FMN → Reduced FMN + H+ + Iminoaspartate  (cytoplasm)
   Genes: 411477.4.peg.2642

12. NAD Kinase, EC 2.7.1.23
   ATP + NAD+ → ADP + H+ + NADP+  (cytoplasm)
   Genes: 411477.4.peg.2842

13. NAD kinase (dTTP), EC 2.7.1.23
   dTTP + NAD+ → dTDP + H+ + NADP+  (cytoplasm)
   Genes: 411477.4.peg.2842

14. Purine-Nucleoside Phosphorylase, EC 2.4.2.-, 2.4.2.1
   phosphate + N-Ribosylnicotinamide ⇌ H+ + Nicotinamide + alpha-D-Ribose 1-phosphate  (cytoplasm)
   Genes: 411477.4.peg.1059 or 411477.4.peg.2958

15. nicotinamidase, EC 3.5.1.19
   H2O + Nicotinamide → Nicotinate + Ammonium  (cytoplasm)

Genes: 411477.4.peg.2642, 411477.4.2642.peg, 411477.4.peg.2842, 411477.4.2202.peg, 411477.4.peg.2202, 411477.4.2880.peg, 411477.4.peg.978, 411477.4.697.peg, 411477.4.peg.1059, 411477.4.peg.2958, 411477.4.2632.peg